# Nonribosomal peptide structures - Lactiplantibacillus plantarum ST-III
KEGG pathway lps01054
Organism: Lactiplantibacillus plantarum ST-III (Prokaryotes > Bacteria > Bacilli > Lactiplantibacillus)
The steps and any description are KEGG's general ones. This genome's genes are matched to them by orthology.
Class: Metabolism > Metabolism of terpenoids and polyketides

Genes
  racD (LPST_C1201): aspartate racemase [K01779; EC 5.1.1.13]
